One subsystem of EMBL GEMs Lactobacillus rhamnosus GG GG ATCC 53103, a genome-scale metabolic model of Lactobacillus rhamnosus GG GG ATCC 53103: 6 reactions and 8 genes.
The model file names no subsystems; reactions are grouped by the subsystem or pathway that their identifiers have in BiGG, VMH, KEGG or MetaCyc, so a group may be only a fragment of its pathway.

1. Alanine racemase, EC 5.1.1.1
   L-Alanine <=> D-Alanine  (cytosol)
   Genes: WP_005686633.1

2. L-alanine transaminase, EC 2.6.1.2
   2-Oxoglutarate + L-Alanine <=> L-Glutamate + Pyruvate  (cytosol)
   Genes: WP_014569944.1

3. Aspartate transaminase, EC 2.6.1.1
   2-Oxoglutarate + L-Aspartate <=> L-Glutamate + Oxaloacetate  (cytosol)
   Genes: EL173_RS07765 [WP_005685894_1]

4. L-asparaginase, EC 3.5.1.38
   L-Asparagine + H2O => L-Aspartate + Ammonium  (cytosol)
   Genes: WP_005687925.1 or WP_015765036.1

5. Asparagine synthase (glutamine-hydrolysing), EC 6.3.5.4
   L-Aspartate + ATP + L-Glutamine + H2O => AMP + L-Asparagine + L-Glutamate + H+ + Diphosphate  (cytosol)
   Genes: WP_014569760.1 or WP_014569952.1

6. L-aspartase, EC 4.3.1.1
   L-Aspartate => Fumarate + Ammonium  (cytosol)
   Genes: WP_005685752.1

Subsystem: Alanine and Aspartate Metabolism